Aminosugar metabolism in Campylobacter jejuni subsp jejuni LMG 23211
Subsystem of AGORA2 Campylobacter jejuni subsp jejuni LMG 23211, a genome-scale metabolic model of Campylobacter jejuni subsp jejuni LMG 23211, version 2.01. It holds 11 reactions and 18 genes.

- N-acetyl-D-mannosamine 6-phosphate(2-) + H2O + Phosphoenolpyruvate -> N-Acetylneuraminate 9-phosphate + phosphate in the cytosol. N-Acetylneuraminate 9-Phosphate Pyruvate-Lyase (Pyruvate-Phosphorylating) (EC 2.5.1.57), encoded by WP_002936729.1.
- UDP-glucosamine <-> UDP-galactosamine in the cytosol. UDPglucosamine 4-epimerase, encoded by CJE96_RS04895 or CJE96_RS00150 or WP_002937347.1.
- D-Fructose 6-phosphate + L-glutamine -> D-Glucosamine 6-phosphate + L-glutamate in the cytosol. Glutamine-Fructose-6-Phosphate Transaminase (EC 2.6.1.16), encoded by 889238.3.10.peg.
- N-Acetyl-D-glucosamine 1-phosphate + H+ + UTP -> Diphosphate + UDP-N-acetyl-alpha-D-glucosamine(2-) in the cytosol. UDP-N-Acetylglucosamine Diphosphorylase (EC 2.7.7.23), encoded by 889238.3.905_5_4.peg.
- UDP-N-acetyl-alpha-D-glucosamine(2-) <-> UDP-N-acetyl-D-mannosamine in the cytosol. UDP-N-acetylglucosamine 2-epimerase (EC 5.1.3.14), encoded by CJE96_RS04950 or WP_002937320.1 or WP_002938818.1 or CJE96_RS00400.
- H2O + UDP-N-acetyl-alpha-D-glucosamine(2-) <-> N-acetyl-D-mannosamine + H+ + UDP in the cytosol. UDP-N-acetyl-D-glucosamine 2-epimerase (Hydrolysis) (EC 3.2.1.183, 5.1.3.14, 5.1.3.7), encoded by CJE96_RS04950 or WP_002938818.1 or CJE96_RS00400 or WP_002937320.1.
- N-acetyl-D-mannosamine + H2O + Phosphoenolpyruvate -> N-acetylneuraminate + phosphate in the cytosol. N-acetylneuraminate synthase (EC 2.5.1.56, 4.1.3.19), encoded by (WP_002937322.1 or WP_002938820.1 or CJE96_RS04945) or WP_002936729.1.
- N-acetylneuraminate + CTP -> CMP-N-acetyl-beta-neuraminate(2-) + Diphosphate in the cytosol. CMP Sialic Acid Synthase (EC 2.7.7.43), encoded by CJE96_RS04955.
- UDP-N-acetyl-alpha-D-glucosamine(2-) <-> UDP-N-acetyl-D-galactosamine(2-) in the cytosol. UDP-N-Acetylglucosamine 4-Epimerase (EC 5.1.3.7), encoded by WP_002937347.1 or CJE96_RS04895 or CJE96_RS00150.
- (R)-3-Hydroxytetradecanoyl-[acyl-carrier protein] + UDP-N-acetyl-alpha-D-glucosamine(2-) <-> acyl carrier protein + UDP-3-O-(3-hydroxytetradecanoyl)-N-acetylglucosamine in the cytosol. UDP-N-acetylglucosamine acyltransferase (EC 2.3.1.129), encoded by WP_002936861.1 or CJE96_RS06320.
- Phosphoenolpyruvate + UDP-N-acetyl-alpha-D-glucosamine(2-) <-> phosphate + UDP-N-acetyl-3-O-(1-carboxyvinyl)-D-glucosamine in the cytosol. UDP-N-acetylglucosamine 1-carboxyvinyltransferase (EC 2.5.1.7), encoded by WP_002937692.1 or CJE96_RS03935.